One carbon pool by folate in Geobacillus thermodenitrificans NG80-2
Subsystem of KBase model GCF_000015745.1, a genome-scale metabolic model of Geobacillus thermodenitrificans NG80-2. It holds 7 reactions and 4 genes.
The model file names no subsystems; reactions are grouped by the subsystem or pathway that their identifiers have in BiGG, VMH, KEGG or MetaCyc, so a group may be only a fragment of its pathway.

1. 5-methyltetrahydrofolate:NADP+ oxidoreductase, EC 1.5.1.20
   NADP + 5-Methyltetrahydrofolate <=> NADPH + H+ + 5-10-Methylenetetrahydrofolate  (cytosol)
   Genes: GTNG_RS03520

2. 5,10-methylenetetrahydrofolate:NADP+ oxidoreductase, EC 1.5.1.5
   NADP + 5-10-Methylenetetrahydrofolate <=> NADPH + 5-10-Methenyltetrahydrofolate  (cytosol)
   Genes: GTNG_RS12035

3. 5,10-Methenyltetrahydrofolate 5-hydrolase(decyclizing), EC 3.5.4.9
   H2O + 5-10-Methenyltetrahydrofolate <=> H+ + 10-Formyltetrahydrofolate  (cytosol)
   Genes: GTNG_RS12035

4. 5-methyltetrahydrofolate:NAD+ oxidoreductase, EC 1.5.1.20
   NAD + 5-Methyltetrahydrofolate <=> NADH + H+ + 5-10-Methylenetetrahydrofolate  (cytosol)
   Genes: GTNG_RS03520

5. 5-Formyltetrahydrofolate cyclo-ligase (ADP-forming), EC 6.3.3.2
   ATP + 5-Formyltetrahydrofolate => ADP + Phosphate + 5-10-Methenyltetrahydrofolate  (cytosol)
   Genes: GTNG_RS12345

6. 5,6,7,8-Tetrahydrofolate:NADP+ oxidoreductase, EC 1.5.1.3
   NADP + Tetrahydrofolate <=> NADPH + H+ + Dihydrofolate  (cytosol)
   Genes: GTNG_RS08765

7. Dihydrofolate:NADP+ oxidoreductase, EC 1.5.1.3
   NADP + Dihydrofolate <=> NADPH + H+ + Folate  (cytosol)
   Genes: GTNG_RS08765